One subsystem of Pseudomonas_aeruginosa_F23197_SEED_model (liaochen1988/Source_code_for_Pseudomonas_Metabolomics_Paper), a genome-scale metabolic model of Pseudomonas aeruginosa: 10 reactions and 13 genes.
The model file names no subsystems; reactions are grouped by the subsystem or pathway that their identifiers have in BiGG, VMH, KEGG or MetaCyc, so a group may be only a fragment of its pathway.

1. ATP:D-fructose-1-phosphate 6-phosphotransferase, EC 2.7.1.56
   ATP + D-fructose-1-phosphate ⇌ ADP + H+ + D-fructose-1,6-bisphosphate  (cytosol_0)
   Genes: unknown gene and fig|287.6611.peg.1463

2. ATP:6-deoxy-L-galactose 1-phosphotransferase, EC 2.7.1.52
   ATP + L-Fucose ⇌ ADP + H+ + L-Fucose 1-phosphate  (cytosol_0)
   Genes: fig|287.6611.peg.1463

3. D-Fructose 1-phosphate D-glyceraldehyde-3-phosphate-lyase, EC 4.1.2.13
   D-fructose-1-phosphate ⇌ Glycerone-phosphate + D-Glyceraldehyde  (cytosol_0)
   Genes: fig|287.6611.peg.593

4. L-Rhamnulose-1-phosphate lactaldehyde-lyase, EC 4.1.2.19
   L-Rhamnulose 1-phosphate ⇌ Glycerone-phosphate + L-Lactaldehyde  (cytosol_0)
   Genes: fig|287.6611.peg.1403

5. ATP:D-glyceraldehyde 3-phosphotransferase, EC 2.7.1.28
   ATP + D-Glyceraldehyde ⇌ ADP + H+ + Glyceraldehyde3-phosphate  (cytosol_0)
   Genes: fig|287.6611.peg.4202

6. D-Mannitol:NAD+ 2-oxidoreductase, EC 1.1.1.11, 1.1.1.124, 1.1.1.138
   NAD + D-Mannitol ⇌ NADH + H+ + D-Fructose  (cytosol_0)
   Genes: fig|287.6611.peg.2805

7. D-Mannose 6-phosphate 1,6-phosphomutase, EC 5.4.2.8
   D-mannose-6-phosphate ⇌ D-Mannose1-phosphate  (cytosol_0)
   Genes: fig|287.6611.peg.2098 or fig|287.6611.peg.5847

8. GTP:alpha-D-mannose-1-phosphate guanylyltransferase, EC 2.7.7.13
   GTP + D-Mannose1-phosphate ⇌ PPi + GDP-mannose  (cytosol_0)
   Genes: (fig|287.6611.peg.5983 or fig|287.6611.peg.2921 or fig|287.6611.peg.1473) or (fig|287.6611.peg.2921 or fig|287.6611.peg.1473 or fig|287.6611.peg.5983)

9. GDP mannose 4 6 hydro lyase GDP 4 dehydro 6 deoxy D mannose forming, EC 4.2.1.47
   GDP-mannose → H2O + GDP-4-dehydro-D-rhamnose  (cytosol_0)
   Genes: fig|287.6611.peg.5985 or fig|287.6611.peg.5984

10. GDP-D-mannose:NAD+ 6-oxidoreductase, EC 1.1.1.132
   H2O + 2 NAD + GDP-mannose ⇌ 2 NADH + 3 H+ + GDP-D-mannuronate  (cytosol_0)
   Genes: fig|287.6611.peg.1484 or fig|287.6611.peg.1484

Genes: fig|287.6611.peg.5985, fig|287.6611.peg.5984, fig|287.6611.peg.5983, fig|287.6611.peg.2921, fig|287.6611.peg.1473, fig|287.6611.peg.4202, fig|287.6611.peg.1463, fig|287.6611.peg.1484, fig|287.6611.peg.593, fig|287.6611.peg.2805, fig|287.6611.peg.1403, fig|287.6611.peg.2098, fig|287.6611.peg.5847

Subsystem: Fructose and mannose metabolism